One subsystem of Path2Models BMID000000140810, a genome-scale metabolic model of Vibrio cholerae O1 str. 2010EL-1786: 26 reactions and 19 genes.
The model assigns no subsystems; reactions are grouped by the KEGG pathway of their KEGG reaction, so a group may be only a fragment of its pathway. Arrows are two-way because the pipeline did not curate directions.

reaction | equation | compartment | EC | gene rule | PMID
dihydrofolate:NAD+ oxidoreductase | H(+) + NADH(2-) + folate <-> dihydrofolate(2-) + NAD(+) | intracellular | 1.5.1.3 | Vch1786_I0148 or Vch1786_I2750 | -
5,6,7,8-tetrahydrofolate:NAD+ oxidoreductase | H(+) + NADH(2-) + dihydrofolate(2-) <-> (6S)-5,6,7,8-tetrahydrofolate + NAD(+) | intracellular | 1.5.1.3 | Vch1786_I0148 or Vch1786_I2750 | -
5,6,7,8-tetrahydrofolate:NAD+ oxidoreductase | 2 H(+) + 2 NADH(2-) + folate <-> (6S)-5,6,7,8-tetrahydrofolate + 2 NAD(+) | intracellular | 1.5.1.3 | Vch1786_I0148 or Vch1786_I2750 | -
5,6,7,8-tetrahydrofolate:NADP+ oxidoreductase | H(+) + dihydrofolate(2-) + NADPH <-> NADP(+) + (6S)-5,6,7,8-tetrahydrofolate | intracellular | 1.5.1.3 | Vch1786_I0148 or Vch1786_I2750 | -
dihydrofolate:NADP+ oxidoreductase | H(+) + NADPH + folate <-> dihydrofolate(2-) + NADP(+) | intracellular | 1.5.1.3 | Vch1786_I0148 or Vch1786_I2750 | -
7,8-dihydropteroate:L-glutamate ligase (ADP-forming) | H(+) + dihydrofolate(2-) + ADP + phosphate <-> ATP + L-glutamate + 7,8-dihydropteroate | intracellular | 6.3.2.12, 6.3.2.17 | Vch1786_I0506 | -
2-amino-4-hydroxy-6-hydroxymethyl-7,8-dihydropteridine-diphosphate:4-aminobenzoate 2-amino-4-hydroxydihydropteridine-6-methenyltransferase | 2-Amino-4-hydroxy-6-hydroxymethyl-7,8-dihydropteridine diphosphate + 4-aminobenzoate <-> diphosphate(3-) + 7,8-dihydropteroate | intracellular | 2.5.1.15 | Vch1786_I0046 or Vch1786_I0086 | -
2-amino-4-hydroxy-6-hydroxymethyl-7,8-dihydropteridine:4-aminobenzoate 2-amino-4-hydroxydihydropteridine-6-methenyltransferase | H2O + 7,8-dihydropteroate <-> 4-aminobenzoate + 2-amino-6-(hydroxymethyl)-7,8-dihydropteridin-4-ol | intracellular | 2.5.1.15 | Vch1786_I0046 or Vch1786_I0086 | -
ATP:2-amino-4-hydroxy-6-hydroxymethyl-7,8-dihydropteridine 6'-pyrophosphotransferase | H(+) + 2-Amino-4-hydroxy-6-hydroxymethyl-7,8-dihydropteridine diphosphate + AMP <-> ATP + 2-amino-6-(hydroxymethyl)-7,8-dihydropteridin-4-ol | intracellular | 2.7.6.3 | Vch1786_I0001 or Vch1786_I2831 | -
2-amino-4-hydroxy-6-(D-erythro-1,2,3-trihydroxypropyl)-7,8-dihydropteridine glycolaldehyde-lyase | 7,8-dihydroneopterin <-> glycolaldehyde + 2-amino-6-(hydroxymethyl)-7,8-dihydropteridin-4-ol | intracellular | 4.1.2.25 | Vch1786_I2830 | -
4-amino-4-deoxychorismate pyruvate-lyase | H(+) + pyruvate + 4-aminobenzoate <-> 4-amino-4-deoxychorismate(1-) | intracellular | 4.1.3.38 | Vch1786_I1510 | -
chorismate:L-glutamine aminotransferase | chorismate(2-) + L-glutamine zwitterion <-> 4-amino-4-deoxychorismate(1-) + L-glutamate | intracellular | 2.6.1.85 | Vch1786_I0805 | -
Tetrahydrofolyl-[Glu](n):L-glutamate gamma-ligase (ADP-forming) | Tetrahydrofolyl-[Glu](n) + ATP + L-glutamate <-> Tetrahydrofolyl-[Glu](n) + ADP + phosphate | intracellular | 6.3.2.17 | Vch1786_I0506 | -
Tetrahydrofolate:L-glutamate gamma-ligase (ADP-forming) | ATP + (6S)-5,6,7,8-tetrahydrofolate + L-glutamate <-> a tetrahydrofolate-glutamate + ADP + phosphate | intracellular | 6.3.2.17 | Vch1786_I0506 | -
GTP 8,9-lyase (cyclic pyranopterin monophosphate-forming) | H2O + GTP <-> diphosphate(3-) + cyclic pyranopterin monophosphate hydrate | intracellular | 4.1.99.18 | Vch1786_I0528 or Vch1786_I0530 | -
R09395 | cyclic pyranopterin monophosphate hydrate + 2 a sulfur acceptor <-> Molybdopterin | intracellular | - | Vch1786_I0531 or Vch1786_I0532 | -
5,6,7,8-tetrahydrofolate:NADP+ oxidoreductase | 2 H(+) + 2 NADPH + folate <-> 2 NADP(+) + (6S)-5,6,7,8-tetrahydrofolate | intracellular | 1.5.1.3 | Vch1786_I0148 or Vch1786_I2750 | -
7-aminomethyl-7-carbaguanine:NADP+ oxidoreductase | 3 H(+) + 7-cyano-7-deazaguanine + 2 NADPH <-> 7-ammoniomethyl-7-deazaguanine + 2 NADP(+) | intracellular | 1.7.1.13 | Vch1786_I0408 | -
GTP 8,9-hydrolase | H(+) + H2O + GTP <-> Formamidopyrimidine nucleoside triphosphate | intracellular | 3.5.4.16 | Vch1786_II0301 | -
formamidopyrimidine nucleoside triphosphate amidohydrolase | H2O + Formamidopyrimidine nucleoside triphosphate <-> 2 H(+) + formate + triaminopyrimidine triphosphate | intracellular | 3.5.4.16 | Vch1786_II0301 | -
2,5-Diaminopyrimidine nucleoside triphosphate mutase | H(+) + triaminopyrimidine triphosphate <-> 2,5-Diamino-6-(5'-triphosphoryl-3',4'-trihydroxy-2'-oxopentyl)- amino-4-oxopyrimidine | intracellular | 3.5.4.16 | Vch1786_II0301 | -
2-Amino-4-hydroxy-6-(erythro-1,2,3-trihydroxypropyl) dihydropteridine triphosphate hydrolase | H(+) + H2O + 7,8-dihydroneopterin 3'-triphosphate(4-) <-> 2,5-Diamino-6-(5'-triphosphoryl-3',4'-trihydroxy-2'-oxopentyl)- amino-4-oxopyrimidine | intracellular | 3.5.4.16 | Vch1786_II0301 | -
7-carboxy-7-carbaguanine:ammonia ligase (ADP-forming) | H(+) + H2O + 7-cyano-7-deazaguanine + ADP + phosphate <-> NH4(+) + ATP + 7-carboxy-7-deazaguanine | intracellular | 6.3.4.20 | Vch1786_I0867 | -
6-carboxy-5,6,7,8-tetrahydropterin ammonia-lyase | H(+) + 6-carboxy-5,6,7,8-tetrahydropterin <-> NH4(+) + 7-carboxy-7-deazaguanine | intracellular | 4.3.99.3 | Vch1786_I0866 | -
2-amino-4-hydroxy-6-(erythro-1,2,3-trihydroxypropyl) dihydropteridine triphosphate lyase | H(+) + triphosphate(4-) + 6-pyruvoyl-5,6,7,8-tetrahydropterin <-> H(+) + 7,8-dihydroneopterin 3'-triphosphate(4-) | intracellular | 4.2.3.12 | Vch1786_I0801 | -
7,8-dihydroneopterin 3'-triphosphate acetaldehyde-lyase (6-carboxy-5,6,7,8-tetrahydropterin and triphosphate-forming) | H(+) + H2O + 7,8-dihydroneopterin 3'-triphosphate(4-) <-> 2 H(+) + 6-carboxy-5,6,7,8-tetrahydropterin + triphosphate(4-) + acetaldehyde | intracellular | 4.1.2.50 | Vch1786_I0801 | -

Genes: Vch1786_I0148, Vch1786_I2750, Vch1786_I0805, Vch1786_I1510, Vch1786_I0506, Vch1786_I0046, Vch1786_I0086, Vch1786_I0001, Vch1786_I2831, Vch1786_I2830, Vch1786_II0301, Vch1786_I0801, Vch1786_I0528, Vch1786_I0530, Vch1786_I0531, Vch1786_I0532, Vch1786_I0866, Vch1786_I0867, Vch1786_I0408

Subsystem: Folate biosynthesis